# Degradation of aromatic compounds - Saccharothrix sp. 6-C
KEGG pathway sacx01220
Organism: Saccharothrix sp. 6-C (Prokaryotes > Bacteria > Actinomycetota > Saccharothrix)
Derived from the reference map by orthology, which does not show that the pathway is active here.
Only part of this genome's gene assignments is listed here.
Class: Pathway map

Reactions
3,4-Dihydroxybenzoate => 3-Carboxy-cis,cis-muconate. 3,4-Dihydroxybenzoate + Oxygen <=> 3-Carboxy-cis,cis-muconate (R01631, EC 1.13.11.3). Catalysed by protocatechuate 3,4-dioxygenase, beta subunit: pcaH (IOD16_10815).
3-Carboxy-cis,cis-muconate => 2-Carboxy-2,5-dihydro-5-oxofuran-2-acetate. 2-Carboxy-2,5-dihydro-5-oxofuran-2-acetate <=> 3-Carboxy-cis,cis-muconate (R03307, EC 5.5.1.2). Catalysed by 3-carboxy-cis,cis-muconate cycloisomerase: pcaB (IOD16_10825).
